One subsystem of Path2Models BMID000000140514, a genome-scale metabolic model of Exiguobacterium sibiricum (strain DSM 17290 / JCM 13490 / 255-15): 16 reactions and 13 genes.
The model assigns no subsystems; reactions are grouped by the KEGG pathway of their KEGG reaction, so a group may be only a fragment of its pathway. Arrows are two-way because the pipeline did not curate directions.

1. Acetyl-CoA:acetyl-CoA C-acetyltransferase, EC 2.3.1.16, 2.3.1.9
   CoA + acetoacetyl-CoA(4-) ⇌ 2 acetyl-CoA(4-)  (intracellular)
   Genes: EXIG_RS02215 [Exig_0397] or EXIG_RS06185 [Exig_1175]

2. 1-Deoxy-D-xylulose-5-phosphate pyruvate-lyase (carboxylating), EC 2.2.1.7
   H(+) + pyruvate + D-glyceraldehyde 3-phosphate ⇌ CO(2) + 1-deoxy-D-xylulose 5-phosphate(2-)  (intracellular)
   Genes: dxs [Exig_0908]

3. 1-Deoxy-D-xylulose-5-phosphate isomeroreductase, EC 1.1.1.267
   H(+) + NADPH + 1-deoxy-D-xylulose 5-phosphate(2-) ⇌ 2-C-methyl-D-erythritol 4-phosphate(2-) + NADP(+)  (intracellular)
   Genes: EXIG_RS09475 [Exig_1845]

4. CTP: 2-C-Methyl-D-erythritol 4-phosphate cytidylyltransferase, EC 2.7.7.60
   H(+) + diphosphate(3-) + 4-CDP-2-C-methyl-D-erythritol(2-) ⇌ H(+) + 2-C-methyl-D-erythritol 4-phosphate(2-) + CTP(3-)  (intracellular)
   Genes: ispD [Exig_0071] or EXIG_RS01195 [Exig_0189]

5. dimethyallyl diphosphate:NADP+ oxidoreductase, EC 1.17.1.2
   Dimethylallyl diphosphate + H2O + NADP(+) ⇌ H(+) + NADPH + 1-hydroxy-2-methyl-2-(E)-butenyl 4-diphosphate  (intracellular)
   Genes: EXIG_RS04505 [Exig_0836]

6. (E)-4-hydroxy-3-methylbut-2-en-1-yl-diphosphate:oxidized ferredoxin oxidoreductase (hydrating), EC 1.17.7.1
   H(+) + 2-C-methyl-D-erythritol 2,4-cyclic diphosphate(2-) + 2 reduced ferredoxin ⇌ 2 oxidized ferredoxin + H2O + 1-hydroxy-2-methyl-2-(E)-butenyl 4-diphosphate  (intracellular)
   Genes: ispG [Exig_0854]

7. R08210, EC 1.17.1.2
   Dimethylallyl diphosphate + H2O + NAD(+) ⇌ H(+) + NADH(2-) + 1-hydroxy-2-methyl-2-(E)-butenyl 4-diphosphate  (intracellular)
   Genes: EXIG_RS04505 [Exig_0836]

8. isopentenyl-diphosphate:NAD(P)+ oxidoreductase, EC 1.17.1.2
   H2O + NADP(+) + Isopentenyl diphosphate ⇌ H(+) + NADPH + 1-hydroxy-2-methyl-2-(E)-butenyl 4-diphosphate  (intracellular)
   Genes: EXIG_RS04505 [Exig_0836]

9. isopentenyl-diphosphate:NAD+ oxidoreductase, EC 1.17.1.2
   H2O + NAD(+) + Isopentenyl diphosphate ⇌ H(+) + NADH(2-) + 1-hydroxy-2-methyl-2-(E)-butenyl 4-diphosphate  (intracellular)
   Genes: EXIG_RS04505 [Exig_0836]

10. ATP:4-(Cytidine 5'-diphospho)-2-C-methyl-D-erythritol 2-phosphotransferase, EC 2.7.1.148
   H(+) + 4-CDP-2-C-methyl-D-erythritol 2-phosphate + ADP ⇌ 4-CDP-2-C-methyl-D-erythritol(2-) + ATP  (intracellular)
   Genes: ispE [Exig_0038]

11. 2-Phospho-4-(cytidine 5'-diphospho)-2-C-methyl-D-erythritol CMP-lyase (cyclizing), EC 4.6.1.12
   4-CDP-2-C-methyl-D-erythritol 2-phosphate ⇌ 2-C-methyl-D-erythritol 2,4-cyclic diphosphate(2-) + CMP  (intracellular)
   Genes: ispF [Exig_0072]

12. GPPSYN-RXN, EC 2.5.1.1, 2.5.1.10, 2.5.1.29
   Dimethylallyl diphosphate + Isopentenyl diphosphate ⇌ Geranyl diphosphate + diphosphate(3-)  (intracellular)
   Genes: EXIG_RS04870 [Exig_0907]

13. Geranyl-diphosphate:isopentenyl-diphosphate geranyltrans-transferase, EC 2.5.1.1, 2.5.1.10, 2.5.1.29
   Geranyl diphosphate + Isopentenyl diphosphate ⇌ diphosphate(3-) + Farnesyl diphosphate  (intracellular)
   Genes: EXIG_RS04870 [Exig_0907]

14. (2E,6E)-farnesyl-diphosphate:isopentenyl-diphosphate cistransferase (adding 8 isopentenyl units), EC 2.5.1.31
   Farnesyl diphosphate + 8 Isopentenyl diphosphate ⇌ 8 diphosphate(3-) + Undecaprenyl diphosphate  (intracellular)
   Genes: uppS [Exig_1847]

15. trans,trans-Farnesyl-diphosphate:isopentenyl-diphosphate farnesyltranstransferase, EC 2.5.1.29
   Farnesyl diphosphate + Isopentenyl diphosphate ⇌ diphosphate(3-) + Geranylgeranyl diphosphate  (intracellular)
   Genes: EXIG_RS04870 [Exig_0907]

16. (2E,6E)-farnesyl-diphosphate:isopentenyl-diphosphate farnesyltranstransferase (adding 4 isopentenyl units), EC 2.5.1.30
   Farnesyl diphosphate + 4 Isopentenyl diphosphate ⇌ 4 diphosphate(3-) + all-trans-Heptaprenyl diphosphate  (intracellular)
   Genes: EXIG_RS09235 [Exig_1798]

Subsystem: Terpenoid backbone biosynthesis